Pantothenate and CoA biosynthesis in Polymorphum gilvum (strain LMG 25793 / CGMCC 1.9160 / SL003B-26A1)
Subsystem of Path2Models BMID000000141269, a genome-scale metabolic model of Polymorphum gilvum (strain LMG 25793 / CGMCC 1.9160 / SL003B-26A1). It holds 22 reactions and 45 genes.
The model assigns no subsystems; reactions are grouped by the KEGG pathway of their KEGG reaction, so a group may be only a fragment of its pathway. Arrows are two-way because the pipeline did not curate directions.

1. pyruvate:pyruvate acetaldehydetransferase (decarboxylating) (MNXR392_i), EC 2.2.1.6, 4.1.3.18
   H(+) + 2 pyruvate <-> CO(2) + 2-acetyllactate  (intracellular)
   Genes: SL003B_1051 or SL003B_1404 or SL003B_1405 or SL003B_2526 or SL003B_3119 or SL003B_3165 or SL003B_3501 or SL003B_4169 or MetaCyc_GJ0L_1069_MONOMER or MetaCyc_GJ0L_1138_MONOMER or MetaCyc_GJ0L_1424_MONOMER or MetaCyc_GJ0L_2565_MONOMER or MetaCyc_GJ0L_3163_MONOMER or MetaCyc_GJ0L_3209_MONOMER or MetaCyc_GJ0L_4217_MONOMER

2. 2,3-Dihydroxy-3-methylbutanoate:NADP+ oxidoreductase (isomerizing) (MNXR3145_i), EC 1.1.1.86
   H(+) + 2-acetyllactate + NADPH <-> NADP(+) + 2,3-dihydroxy-3-methylbutanoate  (intracellular)
   Genes: SL003B_1397 or MetaCyc_GJ0L_1417_MONOMER

3. 2,3-Dihydroxy-3-methylbutanoate hydro-lyase (MNXR1535_i), EC 4.2.1.9
   2,3-dihydroxy-3-methylbutanoate <-> H2O + 3-methyl-2-oxobutanoate  (intracellular)
   Genes: SL003B_0767 or SL003B_2669 or SL003B_3167 or MetaCyc_GJ0L_2708_MONOMER or MetaCyc_GJ0L_3211_MONOMER

4. L-Valine:2-oxoglutarate aminotransferase (MNXR32586_i), EC 2.6.1.42, 2.6.1.6
   3-methyl-2-oxobutanoate + L-glutamate <-> L-valine zwitterion + 2-oxoglutarate  (intracellular)
   Genes: SL003B_1205 or SL003B_2765 or SL003B_2978 or MetaCyc_GJ0L_2806_MONOMER

5. 5,10-Methylenetetrahydrofolate:3-methyl-2-oxobutanoate hydroxymethyltransferase (MNXR3626_i), EC 2.1.2.11
   (6R)-5,10-methylenetetrahydrofolate + H2O + 3-methyl-2-oxobutanoate <-> (6S)-5,6,7,8-tetrahydrofolate + 2-dehydropantoate  (intracellular)
   Genes: SL003B_4189 or MetaCyc_GJ0L_4238_MONOMER

6. (R)-Pantoate:NADP+ 2-oxidoreductase (MNXR1788_i), EC 1.1.1.169
   H(+) + NADPH + 2-dehydropantoate <-> NADP(+) + (R)-pantoate  (intracellular)

7. 5,6-Dihydrouracil:NADP+ oxidoreductase (MNXR1810_i), EC 1.3.1.1, 1.3.1.2
   H(+) + uracil + NADPH <-> NADP(+) + 5,6-dihydrouracil  (intracellular)

8. 5,6-Dihydrouracil amidohydrolase (MNXR1580_i), EC 3.5.2.2
   H2O + 5,6-dihydrouracil <-> H(+) + N-carbamoyl-beta-alaninate  (intracellular)
   Genes: SL003B_2293 or MetaCyc_GJ0L_1339_MONOMER or MetaCyc_GJ0L_2293_MONOMER or MetaCyc_GJ0L_2328_MONOMER or MetaCyc_GJ0L_2330_MONOMER

9. N-Carbamoyl-beta-alanine amidohydrolase (MNXR5290_i), EC 3.5.1.6
   2 H(+) + H2O + N-carbamoyl-beta-alaninate <-> CO(2) + beta-alanine zwitterion + NH4(+)  (intracellular)

10. (R)-Pantoate:beta-alanine ligase (AMP-forming) (MNXR4088_i), EC 6.3.2.1
   H(+) + diphosphate(3-) + AMP + (R)-pantothenate <-> beta-alanine zwitterion + ATP + (R)-pantoate  (intracellular)
   Genes: SL003B_1821 or MetaCyc_GJ0L_1848_MONOMER

11. Pantothenate amidohydrolase (MNXR6078_i), EC 3.5.1.22
   H2O + (R)-pantothenate <-> beta-alanine zwitterion + (R)-pantoate  (intracellular)
   Genes: SL003B_1821

12. N-[(R)-4'-Phosphopantothenoyl]-L-cysteine carboxy-lyase (MNXR4382_i), EC 4.1.1.36
   H(+) + N-[(R)-4-phosphonatopantothenoyl]-L-cysteinate <-> CO(2) + D-pantetheine 4'-phosphate  (intracellular)
   Genes: SL003B_0040 or MetaCyc_GJ0L_41_MONOMER

13. ATP:pantothenate 4'-phosphotransferase (MNXR5843_i), EC 2.7.1.33, 2.7.1.34
   H(+) + D-pantetheine 4'-phosphate + ADP <-> pantetheine + ATP  (intracellular)
   Genes: SL003B_0015

14. ATP:pantetheine-4'-phosphate adenylyltransferase (MNXR4514_i), EC 2.7.7.3
   H(+) + ATP + D-pantetheine 4'-phosphate <-> diphosphate(3-) + 3'-dephospho-CoA(2-)  (intracellular)
   Genes: SL003B_2221 or MetaCyc_GJ0L_2257_MONOMER

15. ATP:dephospho-CoA 3'-phosphotransferase (MNXR1772_i), EC 2.7.1.24
   H(+) + CoA + ADP <-> ATP + 3'-dephospho-CoA(2-)  (intracellular)
   Genes: SL003B_0068 or MetaCyc_GJ0L_69_MONOMER

16. Dephospho-CoA nucleotidohydrolase (MNXR1773_i), EC 3.6.1.9
   H2O + 3'-dephospho-CoA(2-) <-> 2 H(+) + AMP + D-pantetheine 4'-phosphate  (intracellular)
   Genes: SL003B_2221

17. [Acyl-carrier-protein] 4'-pantetheine-phosphohydrolase (MNXR35616_i), EC 3.1.4.14
   H2O + holo-[acyl-carrier protein] <-> apo-[acyl-carrier protein] + D-pantetheine 4'-phosphate  (intracellular)

18. CoA:apo-[acyl-carrier-protein] pantetheinephosphotransferase (MNXR35618_i), EC 2.7.8.-, 2.7.8.7
   CoA + apo-[acyl-carrier protein] <-> adenosine 3',5'-bisphosphate + holo-[acyl-carrier protein]  (intracellular)
   Genes: SL003B_1896 or MetaCyc_GJ0L_1923_MONOMER

19. (R)-4'-Phosphopantothenate:L-cysteine ligase (MNXR4401_i), EC 6.3.2.5
   H(+) + diphosphate(3-) + AMP + N-[(R)-4-phosphonatopantothenoyl]-L-cysteinate <-> ATP + (R)-4'-phosphopantothenate + L-cysteine zwitterion  (intracellular)
   Genes: SL003B_0040

20. (R)-4'-Phosphopantothenate:L-cysteine ligase (MNXR4400_i), EC 6.3.2.5
   (R)-4'-phosphopantothenate + L-cysteine zwitterion + CTP(3-) <-> H(+) + diphosphate(3-) + CMP + N-[(R)-4-phosphonatopantothenoyl]-L-cysteinate  (intracellular)
   Genes: SL003B_0040 or MetaCyc_GJ0L_41_MONOMER

21. ATP:pantothenate 4'-phosphotransferase (MNXR15661_i), EC 2.7.1.33
   H(+) + N-[(R)-4-phosphonatopantothenoyl]-L-cysteinate + ADP <-> ATP + N-[(R)-pantothenoyl]-L-cysteinate  (intracellular)
   Genes: SL003B_0015

22. ATP:pantothenate 4'-phosphotransferase (MNXR4362_i), EC 2.7.1.33
   H(+) + (R)-4'-phosphopantothenate + ADP <-> ATP + (R)-pantothenate  (intracellular)
   Genes: SL003B_0015 or MetaCyc_GJ0L_16_MONOMER

Genes: SL003B_2293, MetaCyc_GJ0L_1339_MONOMER, MetaCyc_GJ0L_2293_MONOMER, MetaCyc_GJ0L_2328_MONOMER, MetaCyc_GJ0L_2330_MONOMER, SL003B_1205, SL003B_2765, SL003B_2978, MetaCyc_GJ0L_2806_MONOMER, SL003B_0767, SL003B_2669, SL003B_3167, MetaCyc_GJ0L_2708_MONOMER, MetaCyc_GJ0L_3211_MONOMER, SL003B_1051, SL003B_1404, SL003B_1405, SL003B_2526, SL003B_3119, SL003B_3165, SL003B_3501, SL003B_4169, MetaCyc_GJ0L_1069_MONOMER, MetaCyc_GJ0L_1138_MONOMER, MetaCyc_GJ0L_1424_MONOMER, MetaCyc_GJ0L_2565_MONOMER, MetaCyc_GJ0L_3163_MONOMER, MetaCyc_GJ0L_3209_MONOMER, MetaCyc_GJ0L_4217_MONOMER, SL003B_1821, MetaCyc_GJ0L_1848_MONOMER, SL003B_0068, MetaCyc_GJ0L_69_MONOMER, SL003B_1896, MetaCyc_GJ0L_1923_MONOMER, SL003B_0015, SL003B_0040, MetaCyc_GJ0L_41_MONOMER, MetaCyc_GJ0L_16_MONOMER, SL003B_4189, MetaCyc_GJ0L_4238_MONOMER, SL003B_1397, MetaCyc_GJ0L_1417_MONOMER, SL003B_2221, MetaCyc_GJ0L_2257_MONOMER